Amino Acid Metabolism in an organism or community that the file does not name
Subsystem of NT5038 (franciscozorrilla/melanie_screen_GEMs), a genome-scale metabolic model of an organism or community that the file does not name. It holds 3 reactions and 5 genes.
The model file names no subsystems; reactions are grouped by the subsystem or pathway that their identifiers have in BiGG, VMH, KEGG or MetaCyc, so a group may be only a fragment of its pathway.

1. L-alanine dehydrogenase (ALAD_L), EC 1.4.1.1
   L-Alanine + H2O + Nicotinamide adenine dinucleotide => H+ + Nicotinamide adenine dinucleotide - reduced + Ammonium + Pyruvate  (cytosol)
   Genes: NZ_LR793266_1_459

2. Pyridoxal-5-phosphate synthase (PLPS)
   Glyceraldehyde 3-phosphate + L-Glutamine + Alpha-D-Ribose 5-phosphate => L-Glutamate + H+ + 3 H2O + Phosphate + Pyridoxal 5'-phosphate  (cytosol)
   Genes: NZ_LR793266_1_1248 and NZ_LR793266_1_1249

3. Ornithine transacetylase (ORNTAC), EC 2.3.1.35
   N2-Acetyl-L-ornithine + L-Glutamate <=> N-Acetyl-L-glutamate + Ornithine  (cytosol)
   Genes: NZ_LR793266_1_377 or NZ_LR793266_1_458